De Novo Triacylglycerol Biosynthesis TG(14:1(9Z)/18:3(9Z,12Z,15Z)/20:4(5Z,8Z,11Z,14Z)) (SMP0064560, PW065570)

Organism: Mus musculus
Category: Metabolic

Reactions and transport:
1. NADH + Dihydroxyacetone phosphate + Hydrogen Ion => NAD + Glycerol 3-phosphate; catalysed by Glycerol-3-phosphate dehydrogenase [NAD(+)], cytoplasmic (Gpd1)
2. Myristoleoyl-CoA + Glycerol 3-phosphate => Coenzyme A + LPA(14:1(9Z)/0:0); catalysed by Glycerol-3-phosphate acyltransferase 1, mitochondrial (Gpam)
3. Transport: LPA(14:1(9Z)/0:0) [Mitochondrial Outer Membrane] => LPA(14:1(9Z)/0:0) [Endoplasmic Reticulum Membrane]
4. alpha-Linolenoyl-CoA + LPA(14:1(9Z)/0:0) => Coenzyme A + PA(14:1(9Z)/18:3(9Z,12Z,15Z)); catalysed by 1-acyl-sn-glycerol-3-phosphate acyltransferase beta (Agpat2)
5. Water + PA(14:1(9Z)/18:3(9Z,12Z,15Z)) => DG(14:1(9Z)/18:3(9Z,12Z,15Z)/0:0) + Phosphate; catalysed by Phosphatidate phosphatase LPIN1 (Lpin1)
6. DG(14:1(9Z)/18:3(9Z,12Z,15Z)/0:0) + Arachidonyl-CoA => Coenzyme A + TG(14:1(9Z)/18:3(9Z,12Z,15Z)/20:4(5Z,8Z,11Z,14Z)); catalysed by Diacylglycerol O-acyltransferase 1 (Dgat1)

Linked pathways:
Glycolysis via Dihydroxyacetone phosphate

Proteins:
Diacylglycerol O-acyltransferase 1 (Dgat1, Q9Z2A7); Glycerol-3-phosphate acyltransferase 1, mitochondrial (Gpam, Q61586); Phosphatidate phosphatase LPIN1 (Lpin1, Q91ZP3); 1-acyl-sn-glycerol-3-phosphate acyltransferase beta (Agpat2, Q8K3K7); Glycerol-3-phosphate dehydrogenase [NAD(+)], cytoplasmic (Gpd1, P13707)

Metabolites:
Arachidonyl-CoA; Coenzyme A; DG(14:1(9Z)/18:3(9Z,12Z,15Z)/0:0); Dihydroxyacetone phosphate; Glycerol 3-phosphate; Hydrogen Ion; LPA(14:1(9Z)/0:0); Myristoleoyl-CoA; NAD; NADH; PA(14:1(9Z)/18:3(9Z,12Z,15Z)); Phosphate; TG(14:1(9Z)/18:3(9Z,12Z,15Z)/20:4(5Z,8Z,11Z,14Z)); Water; alpha-Linolenoyl-CoA

Description:
A triglyceride (TG, triacylglycerol, TAG, or triacylglyceride) is an ester derived from glycerol and three fatty acids. Triglycerides are the main constituents of body fat in humans and other animals, as well as vegetable fat. They are also present in the blood to enable the bidirectional transference of adipose fat and blood glucose from the liver, and are a major component of human skin oils (Wikipedia). De novo biosynthesis of triglycerides is also known as the phosphatidic acid pathway, and it is mainly associated with the liver and adipose tissue. All membrane-localized enzymes are coloured dark green in the image. First, dihydroxyacetone phosphate (or glycerone phosphate) from glycolysis is used by the cytosolic enzyme glycerol-3-phosphate dehydrogenase [NAD(+)] to synthesize sn-glycerol 3-phosphate. Second, the mitochondrial outer membrane enzyme glycerol-3-phosphate acyltransferase esterifies an acyl-group to the sn-1 position of sn-glycerol 3-phosphate to form 1-acyl-sn-glycerol 3-phosphate (lysophosphatidic acid or LPA). The next three steps are localized to the endoplasmic reticulum membrane. The enzyme 1-acyl-sn-glycerol-3-phosphate acyltransferase converts LPA into phosphatidic acid (1,2-diacyl-sn-glycerol 3-phosphate) by esterifying an acyl-group to the sn-2 position of the glycerol backbone. Next, magnesium-dependent phosphatidate phosphatase catalyzes the conversion of phosphatidic acid into diacylglycerol. Last, the enzyme diacylglycerol O-acyltransferase synthesizes triacylglycerol from diacylglycerol and a fatty acyl-CoA.